One subsystem of Homo sapiens (RyanYip-Kat/scCompass), a genome-scale metabolic model of Homo sapiens: 12 reactions and 5 genes.

1. Arabinose reductase, EC 1.1.1.2, 1.1.1.21
   L-Arabinose + H+ + Nicotinamide adenine dinucleotide phosphate - reduced => L Arabinitol + Nicotinamide adenine dinucleotide phosphate  (cytosol)
   Genes: AKR1A1 or AKR1A1 or AKR7A2 or AKR1B1

2. L-arabinitol 4-dehydrogenase, EC 1.1.1.12
   L Arabinitol + Nicotinamide adenine dinucleotide <=> H+ + Nicotinamide adenine dinucleotide - reduced + L-Xylulose  (cytosol)

3. Dehydro-L-gulonate decarboxylase, EC 4.1.1.34
   3-Dehydro-L-gulonate + H+ <=> CO2 + L-Xylulose  (cytosol)

4. Xylulose reductase, EC 1.1.1.10
   H+ + Nicotinamide adenine dinucleotide phosphate - reduced + L-Xylulose <=> Nicotinamide adenine dinucleotide phosphate + Xylitol  (cytosol)
   Genes: DCXR

5. Xylitol dehydrogenase  D xyulose forming, EC 1.1.1.14, 1.1.1.9
   Nicotinamide adenine dinucleotide + Xylitol <=> H+ + Nicotinamide adenine dinucleotide - reduced + D-Xylulose  (cytosol)

6. Xylulokinase, EC 2.7.1.17
   ATP + D-Xylulose => ADP + H+ + D-Xylulose 5-phosphate  (cytosol)
   Genes: XYLB

7. L-gulonate 3-dehydrogenase, EC 1.1.1.45
   Guln c + Nicotinamide adenine dinucleotide <=> 3-Dehydro-L-gulonate + H+ + Nicotinamide adenine dinucleotide - reduced  (cytosol)

8. Gulonate dehydrogenase, endoplasmic reticulum, EC 1.1.1.19, 1.1.1.2
   D-Glucuronate + H+ + Nicotinamide adenine dinucleotide phosphate - reduced <=> Guln c + Nicotinamide adenine dinucleotide phosphate  (endoplasmic reticulum)

9. RBK Dr, EC 2.7.1.16, 2.7.1.47
   ATP + D-Ribulose => ADP + H+ + D-Ribulose 5-phosphate  (cytosol)

10. UDPglucuronate uridine-monophosphohydrolase
   H2O + UDP-D-glucuronate => D-Glucuronate 1-phosphate + 2 H+ + UMP  (cytosol)

11. Glucuronate 1-phosphate phosphatase
   D-Glucuronate 1-phosphate + H2O => D-Glucuronate + Phosphate  (cytosol)

12. UDP-glucuronate glucuronohydrolase, EC 2.4.1.17, 3.2.1
   H2O + UDP-D-glucuronate => D-Glucuronate + H+ + UDP  (cytosol)

Subsystem: Pentose and Glucuronate Interconversions